Inorganic Ion Transport and Metabolism in Prevotella intermedia ATCC 25611 DSM 20706
Subsystem of EMBL GEMs Prevotella intermedia ATCC 25611 DSM 20706, a genome-scale metabolic model of Prevotella intermedia ATCC 25611 DSM 20706. It holds 21 reactions and 10 genes.
The model file names no subsystems; reactions are grouped by the subsystem or pathway that their identifiers have in BiGG, VMH, KEGG or MetaCyc, so a group may be only a fragment of its pathway.

1. Calcium / sodium antiporter (1:1) (CAt6pp)
   Calcium [cytosol] + Sodium [periplasm] ⇌ Sodium [cytosol] + Calcium [periplasm]
   Genes: BWX39_RS07540 [WP_028905146_1]

2. Cadmium (+2) transport in via permease (no H+) (CD2tpp)
   Cadmium [periplasm] → Cadmium [cytosol]

3. Chloride transport out via proton antiport (2:1) (periplasm) (CLt3_2pp)
   H+ [cytosol] + 2 Chloride [periplasm] → 2 Chloride [cytosol] + H+ [periplasm]
   Genes: BWX39_RS05730 [WP_028906204_1]

4. Cobalt transport in via permease (no H+) (COBALT2tpp)
   Co2+ [periplasm] → Co2+ [cytosol]

5. Copper transport in via permease (no H+) (CU2tpp)
   Cu2+ [periplasm] → Cu2+ [cytosol]

6. Iron (II) transport via ABC system (periplasm) (FE2abcpp)
   ATP [cytosol] + H2O [cytosol] + Fe2+ [periplasm] → ADP [cytosol] + Fe2+ [cytosol] + H+ [cytosol] + Phosphate [cytosol]
   Genes: era [WP_028904945_1]

7. Fe-enterobactin transport via ABC system (periplasm) (FEENTERabcpp), EC 3.6.3.34
   ATP [cytosol] + H2O [cytosol] + Fe-enterobactin [periplasm] → ADP [cytosol] + Fe-enterobactin [cytosol] + H+ [cytosol] + Phosphate [cytosol]

8. Fe-enterobactin reduction (Fe(III)-unloading) (FEENTERR1)
   FADH2 + 2 Fe-enterobactin → 2 Enterochelin + FAD + 2 Fe2+ + 2 H+  (cytosol)

9. Enterochelin transport (secretion periplasm) (FEENTERtex)
   Enterochelin [periplasm] + H+ [periplasm] → H+ [cytosol] + Enterochelin [extracellular space]

10. Magnesium (Mg+2) ABC transporter (ubtake, periplasm) (MG2uabcpp), EC 3.6.3.2
   ATP [cytosol] + H2O [cytosol] + Magnesium [periplasm] → ADP [cytosol] + H+ [cytosol] + Magnesium [cytosol] + Phosphate [cytosol]
   Genes: WP_099046240.1

11. Sodium transport out via proton antiport (cytoplasm to periplasm) (NAt3pp)
   Sodium [cytosol] + H+ [periplasm] → H+ [cytosol] + Sodium [periplasm]
   Genes: BWX39_RS03420 [WP_028904909_1]

12. Ammonia reversible transport (periplasm) (NH4tpp)
   Ammonium [periplasm] ⇌ Ammonium [cytosol]
   Genes: none (spontaneous)

13. Nickle (Ni+2) transport out via proton antiport (periplasm) (NI2t3pp)
   Nickel [cytosol] + H+ [periplasm] → H+ [cytosol] + Nickel [periplasm]

14. Salmochelin S4 Fe III transport via ABC system periplasm (SALCHS4FEabcpp)
   ATP [cytosol] + H2O [cytosol] + Salmochelin-S4-Fe-III [periplasm] → ADP [cytosol] + H+ [cytosol] + Phosphate [cytosol] + Salmochelin-S4-Fe-III [cytosol]

15. Salmochelin S4 Fe III reduction Fe III unloading (SALCHS4FER1)
   FADH2 + 2 Salmochelin-S4-Fe-III → FAD + 2 Fe2+ + 2 H+ + 2 Salmochelin-S4  (cytosol)

16. Salmochelin S4 transport secretion periplasm (SALCHS4tex)
   H+ [periplasm] + Salmochelin-S4 [periplasm] → H+ [cytosol] + Salmochelin-S4 [extracellular space]

17. Sulfate transport in via proton symport (periplasm to cytoplasm) (SO4t2pp)
   H+ [periplasm] + Sulfate [periplasm] → H+ [cytosol] + Sulfate [cytosol]

18. Potassium transport in via proton symport (periplasm) (Kt2pp)
   H+ [periplasm] + Potassium [periplasm] → H+ [cytosol] + Potassium [cytosol]
   Genes: trkA [WP_028906060_1] or (BWX39_RS01945 [WP_028906057_1] and trkA [WP_028906060_1]) or (BWX39_RS01955 [WP_028906059_1] and trkA [WP_028906060_1])

19. Potassium transport out via proton antiport (periplasm) (Kt3pp)
   Potassium [cytosol] + H+ [periplasm] → H+ [cytosol] + Potassium [periplasm]
   Genes: BWX39_RS07535 [WP_028905145_1]

20. Zinc (Zn+2) ABC transporter, efflux (periplasm) (ZN2abcpp), EC 3.6.3.5
   ATP [cytosol] + H2O [cytosol] + Zinc [cytosol] → ADP [cytosol] + H+ [cytosol] + Phosphate [cytosol] + Zinc [periplasm]
   Genes: BWX39_RS01845 [WP_028906042_1]

21. Zinc transport in via permease (no H+) (ZN2tpp)
   Zinc [periplasm] → Zinc [cytosol]